One subsystem of AGORA2 Staphylococcus aureus subsp aureus WBG10049, a genome-scale metabolic model of Staphylococcus aureus subsp aureus WBG10049, version 2.01: 7 reactions and 6 genes.

reaction | equation | compartment | EC | gene rule | PMID
N-acetylglutamate synthase | Acetyl-CoA + L-glutamate → N-acetyl-L-glutamate(2-) + CoA + H+ | cytosol | 2.3.1.1 | 585160.3.1711_19_1.peg or 585160.3.1711_19_1.peg | -
Acetylornithine deacetylase, reversible | N(2)-acetyl-L-ornithine + H2O ⇌ Acetate + Ornithine | cytosol | 3.5.1.14, 3.5.1.16 | 585160.3.1713.peg | -
ornithine carbamoyltransferase | Carbamoyl phosphate + Ornithine ⇌ L-citrulline + H+ + phosphate | cytosol | 2.1.3.3 | 585160.3.2461_21.peg or 585160.3.634_21.peg | -
Ornithine Decarboxylase | H+ + Ornithine → CO2 + Putrescine | cytosol | 4.1.1.17 | - | -
Spermidine Synthase | S-Adenosylmethioninamine + Putrescine → 5-Methylthioadenosine + H+ + Spermidine | cytosol | 2.5.1.16 | - | -
N-acetyl-g-glutamyl-phosphate reductase | 2-acetamido-5-oxopentanoate + NADP+ + phosphate ⇌ N-acetyl-L-gamma-glutamyl phosphate(3-) + H+ + NADPH | cytosol | 1.2.1.38 | 585160.3.1710.peg | -
Arginase | L-arginine + H2O → Ornithine + Urea | cytosol | 3.5.3.1 | SAXG_RS14520 | -

Subsystem: Urea cycle